# Cobalamin transport and metabolism - Endozoicomonas sp. GU-1
KEGG pathway eng04980
Organism: Endozoicomonas sp. GU-1 (Prokaryotes > Bacteria > other Gammaproteobacteria > Endozoicomonas)
The steps and any description are KEGG's general ones. This genome's genes are matched to them by orthology.
Only part of this genome's gene assignments is listed here.
Class: Organismal Systems > Digestive system

Interactions and regulation (reference wiring, genes placed by orthology):
O2T12_18995 [MMAB]/O2T12_24390 [MMAB] activates Cob(II)alamin by binding.

Genes:
metH (O2T12_12370): methionine synthase [K00548; EC 2.1.1.13]
O2T12_18995: cob(I)yrinic acid a,c-diamide adenosyltransferase [K00798; EC 2.5.1.17]
O2T12_24390: cob(I)yrinic acid a,c-diamide adenosyltransferase [K00798; EC 2.5.1.17]
